Linoleic acid metabolism in Frankia sp. (strain CcI3)
Subsystem of Path2Models BMID000000141196, a genome-scale metabolic model of Frankia sp. (strain CcI3). It holds 2 reactions and 3 genes.
The model assigns no subsystems; reactions are grouped by the KEGG pathway of their KEGG reaction, so a group may be only a fragment of its pathway. Arrows are two-way because the pipeline did not curate directions.

1. 12(13)-EpOME hydrolase, EC 3.3.2.-
   H2O + (+)-vernolate ⇌ (9Z)-12,13-dihydroxyoctadeca-9-enoate  (intracellular)
   Genes: MetaCyc_GI1F_2232_MONOMER or MetaCyc_GI1F_3398_MONOMER

2. Linoleoyl-CoA,hydrogen-donor:oxygen oxidoreductase, EC 1.14.19.-, 1.14.19.3
   2 H2O + gamma-linolenate + an oxidized electron acceptor ⇌ AH2 + linoleate + dioxygen  (intracellular)
   Genes: MetaCyc_GI1F_316_MONOMER